Murein Biosynthesis in an organism or community that the file does not name
Subsystem of SRR9274925.asm1 (Gibbons-Lab/2021_microbiome_course_data), a genome-scale metabolic model of an organism or community that the file does not name. It holds 6 reactions and 5 genes.
The model file names no subsystems; reactions are grouped by the subsystem or pathway that their identifiers have in BiGG, VMH, KEGG or MetaCyc, so a group may be only a fragment of its pathway.

1. N-Acetylneuraminate pyruvate-lyase, EC 2.5.1.56
   N-Acetyl-D-mannosamine + H2O + Phosphoenolpyruvate ⇌ N-Acetylneuraminate + Phosphate  (cytosol)

2. Murein D,D-carboxypeptidase (murein5p3p) (periplasm), EC 3.4.16.4
   H2O + Two linked disacharide pentapeptide and tripeptide murein units (uncrosslinked, middle of chain) → D-Alanine + Two linked disacharide tetrapeptide and tripeptide murein units (uncrosslinked, middle of chain)  (periplasm)

3. Murein polymerizing transglycosylase
   2 Undecaprenyl-diphospho-N-acetylmuramoyl-(N-acetylglucosamine)-L-ala-D-glu-meso-2,6-diaminopimeloyl-D-ala-D-ala [cytosol] → 2 H+ [cytosol] + Two linked disacharide pentapeptide murein units (uncrosslinked, middle of chain) [periplasm] + 2 Undecaprenyl diphosphate [cytosol]
   Genes: k141_13_68 or k141_13_73 or k141_39_19 or k141_43_77 or (k141_13_68 and k141_39_19) or (k141_13_68 and k141_43_77)

4. Murein crosslinking transpeptidase 1A:(A2pm->D-ala) (periplasm)
   Two linked disacharide pentapeptide murein units (uncrosslinked, middle of chain) → D-Alanine + Two disacharide linked murein units, pentapeptide crosslinked tetrapeptide (A2pm->D-ala) (middle of chain)  (periplasm)
   Genes: k141_19_62 or k141_39_19 or k141_43_77 or (k141_19_62 and k141_39_19)

5. Murein L,D-carboxypeptidase (murein5px4p) (periplasm), EC 3.4.17.13
   H2O + Two disacharide linked murein units, pentapeptide crosslinked tetrapeptide (A2pm->D-ala) (middle of chain) → D-Alanyl-D-alanine + Two disacharide linked murein units, tripeptide crosslinked tetrapeptide (A2pm->D-ala) (middle of chain)  (periplasm)

6. Murein crosslinking transpeptidase 1B:(A2pm->A2pm) (periplasm)
   Two linked disacharide pentapeptide murein units (uncrosslinked, middle of chain) → D-Alanyl-D-alanine + Two disacharide linked murein units, pentapeptide corsslinked tripeptide (A2pm->A2pm) (middle of chain)  (periplasm)
   Genes: k141_19_62 or k141_39_19 or k141_43_77

Genes: k141_19_62, k141_39_19, k141_43_77, k141_13_68, k141_13_73